One subsystem of Brevinemataceae_MAG_01__testmultiplegenomes_RAST_fbamodel_SEED_model (TheMEMOLab/SalmonMicrobialGenomeAtlas_SMGA), a genome-scale metabolic model of an organism or community that the file does not name: 3 reactions and 3 genes.
The model file names no subsystems; reactions are grouped by the subsystem or pathway that their identifiers have in BiGG, VMH, KEGG or MetaCyc, so a group may be only a fragment of its pathway.

1. 3 oxo glutaryl acp methyl ester synthase
   Malonyl-acyl-carrierprotein- + Malonyl-acp-methyl-ester ⇌ CO2 + ACP + 3-Ketoglutaryl-ACP-methyl-ester  (cytosol_0)
   Genes: Brevinemataceae_MAG_01__testmultiplegenomes.RAST.CDS.906

2. 3-oxo-glutaryl-[acp] methyl ester reductase, EC 1.1.1.100
   NADPH + H+ + 3-Ketoglutaryl-ACP-methyl-ester ⇌ NADP + 3-Hydroxyglutaryl-ACP-methyl-ester  (cytosol_0)
   Genes: Brevinemataceae_MAG_01__testmultiplegenomes.RAST.CDS.905

3. 3-oxo-pimeloyl-[acp] methyl ester reductase, EC 1.1.1.100
   NADPH + H+ + 3-Ketopimeloyl-ACP-methyl-esters ⇌ NADP + 3-hydroxypimeloyl-ACP-methyl-esters  (cytosol_0)
   Genes: Brevinemataceae_MAG_01__testmultiplegenomes.RAST.CDS.1012 or Brevinemataceae_MAG_01__testmultiplegenomes.RAST.CDS.905

Subsystem: biotin biosynthesis I